Organism: Homo sapiens
Category: Metabolic

Summary:
A triglyceride (TG, triacylglycerol, TAG, or triacylglyceride) is an ester derived from glycerol and three fatty acids. Triglycerides are the main constituents of body fat in humans and other animals, as well as vegetable fat. They are also present in the blood to enable the bidirectional transference of adipose fat and blood glucose from the liver, and are a major component of human skin oils. (Wikipedia) De novo biosynthesis of triglycerides is also known as the phosphatidic acid pathway, and it is mainly associated with the liver and adipose tissue. All membrane-localized enzymes are coloured dark green in the image. First, dihydroxyacetone phosphate (or glycerone phosphate) from glycolysis is used by the cytosolic enzyme glycerol-3-phosphate dehydrogenase [NAD(+)] to synthesize sn-glycerol 3-phosphate. Second, the mitochondrial outer membrane enzyme glycerol-3-phosphate acyltransferase esterifies an acyl-group to the sn-1 position of sn-glycerol 3-phosphate to form 1-acyl-sn-glycerol 3-phosphate (lysophosphatidic acid or LPA). The next three steps are localized to the endoplasmic reticulum membrane. The enzyme 1-acyl-sn-glycerol-3-phosphate acyltransferase converts LPA into phosphatidic acid (1,2-diacyl-sn-glycerol 3-phosphate) by esterifying an acyl-group to the sn-2 position of the glycerol backbone. Next, magnesium-dependent phosphatidate phosphatase catalyzes the conversion of phosphatidic acid into diacylglycerol. Last, the enzyme diacylglycerol O-acyltransferase synthesizes triacylglycerol from diacylglycerol and a fatty acyl-CoA.

Reactions:
1. NADH + Dihydroxyacetone phosphate + Hydrogen Ion => NAD + Glycerol 3-phosphate; catalyst: Glycerol-3-phosphate dehydrogenase [NAD(+)], cytoplasmic (GPD1)
2. Anteisopentacosanoyl-CoA + Glycerol 3-phosphate => Coenzyme A + LPA(a-25:0/0:0); catalyst: Glycerol-3-phosphate acyltransferase 1, mitochondrial (GPAM)
3. LPA(a-25:0/0:0) + Nonadecanoyl-CoA => Coenzyme A + PA(a-25:0/19:0); catalyst: 1-acyl-sn-glycerol-3-phosphate acyltransferase alpha (AGPAT1)
4. Water + PA(a-25:0/19:0) => DG(a-25:0/19:0/0:0) + Phosphate; catalyst: Phosphatidate phosphatase LPIN1 (LPIN1)
5. Eicosanoyl-CoA + DG(a-25:0/19:0/0:0) => Coenzyme A + TG(a-25:0/19:0/20:0); catalyst: Diacylglycerol O-acyltransferase 1 (DGAT1)

Linked pathways:
Glycolysis via Dihydroxyacetone phosphate

Proteins:
Glycerol-3-phosphate acyltransferase 1, mitochondrial (GPAM, Q9HCL2); Glycerol-3-phosphate dehydrogenase [NAD(+)], cytoplasmic (GPD1, P21695); 1-acyl-sn-glycerol-3-phosphate acyltransferase alpha (AGPAT1, Q99943); Diacylglycerol O-acyltransferase 1 (DGAT1, O75907); Phosphatidate phosphatase LPIN1 (LPIN1, Q14693)

Metabolites:
Anteisopentacosanoyl-CoA; Coenzyme A; DG(a-25:0/19:0/0:0); Dihydroxyacetone phosphate; Eicosanoyl-CoA; Glycerol 3-phosphate; Hydrogen Ion; LPA(a-25:0/0:0); NAD; NADH; Nonadecanoyl-CoA; PA(a-25:0/19:0); Phosphate; TG(a-25:0/19:0/20:0); Water

References:
PMID 18238778, PMID 21873652, PMID 16214399, PMID 8944226, PMID 24549054, PMID 7772607, PMID 14702039, PMID 17974005

Pathway: De Novo Triacylglycerol Biosynthesis TG(a-25:0/19:0/20:0) (SMP0038976, PW039880)